One subsystem of C_acetobutylicum (DriesClose/Validation-PaRMMoSaHN), a genome-scale metabolic model of an organism or community that the file does not name: 6 reactions and 10 genes.

reaction | equation | compartment | EC | gene rule | PMID
acetyl-CoA:phosphate acetyltransferase | Phosphate + Acetyl-CoA <-> CoA + Acetylphosphate | cytosol | 2.3.1.8 | BCPNCO_08995 | -
ATP:acetate phosphotransferase | ATP + Acetate <-> ADP + Acetylphosphate | cytosol | 2.7.2.1 | BCPNCO_09000 | -
Acetyl-CoA:acetyl-CoA C-acetyltransferase | 2 Acetyl-CoA <-> CoA + Acetoacetyl-CoA | cytosol | 2.3.1.16, 2.3.1.9 | BCPNCO_14705 or BCPNCO_19510 | -
Butanoyl-CoA:acetoacetate CoA-transferase | Butyryl-CoA + Acetoacetate <-> Acetoacetyl-CoA + Butyrate | cytosol | 2.8.3.9 | BCPNCO_19940 and BCPNCO_19945 | -
Butyryl-CoA dehydrogenase (Etf complex) | 2 NADH + Crotonyl-CoA + 2 Oxidizedferredoxin -> 2 NAD + Butyryl-CoA + 2 Reducedferredoxin | cytosol | 1.3.1.109 | (BCPNCO_12975 or BCPNCO_13890) and (BCPNCO_12980 or BCPNCO_13895) | -
butanoyl-CoA:acetyl-CoA C-butanoyltransferase | Acetyl-CoA + Butyryl-CoA <-> CoA + 3-Oxohexanoyl-CoA | cytosol | 2.3.1.9, 2.3.1.16 | BCPNCO_14705 or BCPNCO_19510 | -

Genes: BCPNCO_08995, BCPNCO_14705, BCPNCO_19510, BCPNCO_09000, BCPNCO_19940, BCPNCO_19945, BCPNCO_12975, BCPNCO_13890, BCPNCO_12980, BCPNCO_13895

Subsystem: L-lysine fermentation to acetate and butanoate